AGORA2 Bacteroides dorei ERR2221252: Alanine and aspartate metabolism
Organism: Bacteroides dorei ERR2221252
10 reactions and 13 genes.

- L-alanine + H2O + NAD+ ⇌ H+ + NADH + Ammonium + Pyruvate in the cytosol. Alanine dehydrogenase (EC 1.4.1.1), encoded by ERR2221252.contigs.RAST.CDS.784 or ERR2221252.contigs.RAST.CDS.714. MetaNetX MNXR81648.
- L-alanine ⇌ D-alanine in the cytosol. Alanine Racemase (EC 5.1.1.1), encoded by ERR2221252.contigs.RAST.CDS.1034. Rhea 20252; KEGG R00401; MetaNetX MNXR95693.
- 2 D-alanine + ATP → ADP + D-Alanyl-D-alanine + H+ + phosphate in the cytosol. D-alanine--D-alanine ligase (EC 6.3.2.4), no gene assigned. MetaNetX MNXR614.
- N(omega)-(L-Arginino)succinate ⇌ L-arginine + Fumarate in the cytosol. Argininosuccinate Lyase (EC 4.3.2.1), encoded by ERR2221252.contigs.RAST.CDS.4451. Rhea 24023; KEGG R01086; MetaNetX MNXR95948.
- L-aspartate + ATP + L-citrulline → AMP + N(omega)-(L-Arginino)succinate + H+ + Diphosphate in the cytosol. Argininosuccinate Synthase (EC 6.3.4.5), encoded by ERR2221252.contigs.RAST.CDS.4131. Rhea 10935; KEGG R01954; MetaNetX MNXR95949.
- L-aspartate + ATP + L-glutamine + H2O → AMP + L-asparagine + L-glutamate + H+ + Diphosphate in the cytosol. Asparagine Synthase (Glutamine-Hydrolysing) (EC 6.3.5.4), encoded by ERR2221252.contigs.RAST.CDS.1357. Rhea 12231; KEGG R00578; MetaNetX MNXR96059.
- L-asparagine + H2O → L-aspartate + Ammonium in the cytosol. L-Asparagine Amidohydrolase / Cyanoamino Acid Metabolism / Nitrogen Metabolism Ec:3.5.1.1 Ec:3.5.1.38, encoded by ERR2221252.contigs.RAST.CDS.969. MetaNetX MNXR81754.
- L-aspartate + ATP + Ammonium → AMP + L-asparagine + H+ + Diphosphate in the cytosol. asparagine synthetase (EC 6.3.1.1), encoded by ERR2221252.contigs.RAST.CDS.3750. MetaNetX MNXR81756.
- L-aspartate → Fumarate + Ammonium in the cytosol. L-aspartase (EC 4.3.1.1), encoded by ERR2221252.contigs.RAST.CDS.829. Rhea 16604; KEGG R00490; MetaNetX MNXR96099.
- 2-Oxoglutarate + L-aspartate ⇌ L-glutamate + Oxaloacetate in the cytosol. Aspartate Transaminase (EC 2.6.1.1), encoded by ERR2221252.contigs.RAST.CDS.843 or ERR2221252.contigs.RAST.CDS.2825 or ERR2221252.contigs.RAST.CDS.2380 or ERR2221252.contigs.RAST.CDS.3032. Rhea 21827; KEGG R00355; MetaNetX MNXR96079.

Genes: ERR2221252.contigs.RAST.CDS.784, ERR2221252.contigs.RAST.CDS.714, ERR2221252.contigs.RAST.CDS.1034, ERR2221252.contigs.RAST.CDS.4451, ERR2221252.contigs.RAST.CDS.4131, ERR2221252.contigs.RAST.CDS.1357, ERR2221252.contigs.RAST.CDS.3750, ERR2221252.contigs.RAST.CDS.829, ERR2221252.contigs.RAST.CDS.843, ERR2221252.contigs.RAST.CDS.2825, ERR2221252.contigs.RAST.CDS.2380, ERR2221252.contigs.RAST.CDS.3032, ERR2221252.contigs.RAST.CDS.969